Glutathione metabolism in Lactobacillus helveticus
Subsystem of Lactobacillus helveticus strain Lh 23 (Tjmoutinho/Lactobacillus), a genome-scale metabolic model of Lactobacillus helveticus. It holds 3 reactions and 3 genes.
The model file names no subsystems; reactions are grouped by the subsystem or pathway that their identifiers have in BiGG, VMH, KEGG or MetaCyc, so a group may be only a fragment of its pathway.

1. L-cysteinylglycine dipeptidase, EC 3.4.11.1, 3.4.11.2, 3.4.11.23
   H2O + Cys-Gly ⇌ Glycine + L-Cysteine  (cytosol)
   Genes: 1587__SBML_DOTSBML_DOT__peg.1837 or 1587__SBML_DOTSBML_DOT__peg.1505

2. glutathione gamma-glutamylaminopeptidase, EC 2.3.2.2, 3.4.19.13
   L-Glutamate + Cys-Gly → H2O + GSH  (cytosol)

3. Thiosulfate:thiol sulfurtransferase, EC 2.8.1.3
   2 GSH + H2S2O3 ⇌ H+ + Sulfite + Oxidized glutathione + H2S  (cytosol)
   Genes: 1587__SBML_DOTSBML_DOT__peg.1610